bja00260 in an organism or community that the file does not name
Subsystem of allWorkspace (diCenzo-Lab/011_2023_Soybean_FBA), a genome-scale metabolic model of an organism or community that the file does not name. It holds 3 reactions and 2 genes.
The model file names no subsystems; reactions are grouped by the subsystem or pathway that their identifiers have in BiGG, VMH, KEGG or MetaCyc, so a group may be only a fragment of its pathway.

1. Bacteroid_GLYTA
   Bacteroid_MNXM20 + Bacteroid_MNXM29 ⇌ Bacteroid_MNXM69 + Bacteroid_MNXM89557  (cytosol)
   Genes: Bacteroid_bll6037

2. Bacteroid_SERD_L
   Bacteroid_MNXM53 → Bacteroid_MNXM15 + Bacteroid_MNXM23  (cytosol)
   Genes: Bacteroid_bll1413

3. Bacteroid_SPT
   Bacteroid_MNXM23 + Bacteroid_MNXM53 ⇌ Bacteroid_MNXM32 + Bacteroid_MNXM392  (cytosol)
   Genes: Bacteroid_bll6037

Genes: Bacteroid_bll6037, Bacteroid_bll1413